De Novo Triacylglycerol Biosynthesis TG(18:2(9Z,12Z)/20:2(11Z,14Z)/20:5(5Z,8Z,11Z,14Z,17Z)) (SMP0066742, PW067752)

Organism: Mus musculus
Category: Metabolic
Propagated by homology from PW034155

Summary
A triglyceride (TG, triacylglycerol, TAG, or triacylglyceride) is an ester derived from glycerol and three fatty acids. Triglycerides are the main constituents of body fat in humans and other animals, as well as vegetable fat. They are also present in the blood to enable the bidirectional transference of adipose fat and blood glucose from the liver, and are a major component of human skin oils (Wikipedia). De novo biosynthesis of triglycerides is also known as the phosphatidic acid pathway, and it is mainly associated with the liver and adipose tissue. All membrane-localized enzymes are coloured dark green in the image. First, dihydroxyacetone phosphate (or glycerone phosphate) from glycolysis is used by the cytosolic enzyme glycerol-3-phosphate dehydrogenase [NAD(+)] to synthesize sn-glycerol 3-phosphate. Second, the mitochondrial outer membrane enzyme glycerol-3-phosphate acyltransferase esterifies an acyl-group to the sn-1 position of sn-glycerol 3-phosphate to form 1-acyl-sn-glycerol 3-phosphate (lysophosphatidic acid or LPA). The next three steps are localized to the endoplasmic reticulum membrane. The enzyme 1-acyl-sn-glycerol-3-phosphate acyltransferase converts LPA into phosphatidic acid (1,2-diacyl-sn-glycerol 3-phosphate) by esterifying an acyl-group to the sn-2 position of the glycerol backbone. Next, magnesium-dependent phosphatidate phosphatase catalyzes the conversion of phosphatidic acid into diacylglycerol. Last, the enzyme diacylglycerol O-acyltransferase synthesizes triacylglycerol from diacylglycerol and a fatty acyl-CoA.

Reactions
1. NADH + Dihydroxyacetone phosphate + Hydrogen Ion => NAD + Glycerol 3-phosphate; catalyst: Glycerol-3-phosphate dehydrogenase [NAD(+)], cytoplasmic (Gpd1)
2. Linoleoyl-CoA + Glycerol 3-phosphate => Coenzyme A + LPA(18:2(9Z,12Z)/0:0); catalyst: Glycerol-3-phosphate acyltransferase 1, mitochondrial (Gpam)
3. Transport: LPA(18:2(9Z,12Z)/0:0) [Mitochondrial Outer Membrane] => LPA(18:2(9Z,12Z)/0:0) [Endoplasmic Reticulum Membrane]
4. LPA(18:2(9Z,12Z)/0:0) + Eicosadienoyl-CoA => Coenzyme A + PA(18:2(9Z,12Z)/20:2(11Z,14Z)); catalyst: 1-acyl-sn-glycerol-3-phosphate acyltransferase beta (Agpat2)
5. Water + PA(18:2(9Z,12Z)/20:2(11Z,14Z)) => Phosphate + DG(18:2(9Z,12Z)/20:2(11Z,14Z)/0:0); catalyst: Phosphatidate phosphatase LPIN1 (Lpin1)
6. Eicosapentaenoyl-CoA + DG(18:2(9Z,12Z)/20:2(11Z,14Z)/0:0) => Coenzyme A + TG(18:2(9Z,12Z)/20:2(11Z,14Z)/20:5(5Z,8Z,11Z,14Z,17Z)); catalyst: Diacylglycerol O-acyltransferase 1 (Dgat1)

Linked pathways
Glycolysis via Dihydroxyacetone phosphate

Proteins
Diacylglycerol O-acyltransferase 1 (Dgat1, Q9Z2A7); Glycerol-3-phosphate acyltransferase 1, mitochondrial (Gpam, Q61586); Phosphatidate phosphatase LPIN1 (Lpin1, Q91ZP3); 1-acyl-sn-glycerol-3-phosphate acyltransferase beta (Agpat2, Q8K3K7); Glycerol-3-phosphate dehydrogenase [NAD(+)], cytoplasmic (Gpd1, P13707)

Metabolites
Coenzyme A; DG(18:2(9Z,12Z)/20:2(11Z,14Z)/0:0); Dihydroxyacetone phosphate; Eicosadienoyl-CoA; Eicosapentaenoyl-CoA; Glycerol 3-phosphate; Hydrogen Ion; LPA(18:2(9Z,12Z)/0:0); Linoleoyl-CoA; NAD; NADH; PA(18:2(9Z,12Z)/20:2(11Z,14Z)); Phosphate; TG(18:2(9Z,12Z)/20:2(11Z,14Z)/20:5(5Z,8Z,11Z,14Z,17Z)); Water

References
PMID 8944226